Organism: Escherichia coli K-12 MG1655
Source: ECMDB

## Reactions of these enzymes among the pathway's metabolites
1. Dihydroxyacetone phosphate + Hydrogen Ion + NADPH => NADP + Glycerol 3-phosphate; enzyme: Glycerol-3-phosphate dehydrogenase [NAD(P)+] (gpsA)
2. DG(19:1(9Z)/18:1(9Z)/0:0) + Hydrogen Ion + Cytidine triphosphate => Pyrophosphate + CDP-DG(19:1(9Z)/18:1(9Z)); enzyme: Phosphatidate cytidylyltransferase (cdsA)
3. CDP-DG(19:1(9Z)/18:1(9Z)) + Glycerol 3-phosphate => Hydrogen Ion + Cytidine monophosphate + PGP(18:1(9Z)/18:1(9Z)); enzyme: CDP-diacylglycerol--glycerol-3-phosphate 3-phosphatidyltransferase (pgsA)
4. CDP-DG(19:1(9Z)/18:1(9Z)) + Glycerol 3-phosphate => PGP(16:0/16:0) + Cytidine monophosphate + Hydrogen Ion; enzyme: CDP-diacylglycerol--glycerol-3-phosphate 3-phosphatidyltransferase (pgsA)
5. PGP(16:0/16:0) + Water => PG(16:0/16:0) + Phosphate; enzyme: Phosphatidylglycerophosphatase A (pgpA), Phosphatidylglycerophosphatase B (pgpB)
6. PS(16:1(9Z)/17:0) + Hydrogen Ion => PE(16:1(9Z)/17:0) + Carbon dioxide; enzyme: Phosphatidylserine decarboxylase proenzyme (psd)

## Proteins
1-acyl-sn-glycerol-3-phosphate acyltransferase (plsC, b3018, P26647); Acyl carrier protein (acpP, b1094, P0A6A8); CDP-diacylglycerol--glycerol-3-phosphate 3-phosphatidyltransferase (pgsA, b1912, P0ABF8); CDP-diacylglycerol--serine O-phosphatidyltransferase (pssA, b2585, P23830); Cardiolipin synthase C (clsC, b1046, P75919); Glycerol-3-phosphate acyltransferase (plsB, b4041, P0A7A7); Glycerol-3-phosphate dehydrogenase [NAD(P)+] (gpsA, b3608, P0A6S7); Phosphatidate cytidylyltransferase (cdsA, b0175, P0ABG1); Phosphatidylglycerophosphatase A (pgpA, b0418, P18200); Phosphatidylglycerophosphatase B (pgpB, b1278, P0A924); Phosphatidylserine decarboxylase proenzyme (psd, b4160, P0A8K1)

## Metabolites
CDP-DG(19:1(9Z)/18:1(9Z)); CL(16:0/16:1(9Z)/16:0/17:0cycw7c); Carbon dioxide; Coenzyme A; Cytidine monophosphate; Cytidine triphosphate; DG(19:1(9Z)/18:1(9Z)/0:0); Dihydroxyacetone phosphate; Ethanolamine; Glycerol 3-phosphate; Hydrogen ion; L-Serine; LPA(18:1(9Z)/0:0); NADP; NADPH; Octadecenoyl-CoA (N-C18:1CoA); PE(16:1(9Z)/17:0); PG(16:0/16:0); PGP(16:0/16:0); PGP(18:1(9Z)/18:1(9Z)); PS(16:1(9Z)/17:0); PS(19:iso/18:1(9Z)); Phosphate; Pyrophosphate; Stearoyl-CoA; Water

Pathway: phospholipid biosynthesis CL(16:0/16:1(9Z)/16:0/17:0cycw7c) (PW001303)